A KEGG organism pathway
Organism: Dokdonia donghaensis (Prokaryotes > Bacteria > Bacteroidota > Dokdonia) (part 6 of 6)
Projected from a reference pathway through KEGG orthologs, so not all of it need apply to this organism.

[Further reactions]
- Nicotinate D-ribonucleotide <=> Nicotinate D-ribonucleoside. Nicotinate D-ribonucleotide + H2O <=> Nicotinate D-ribonucleoside + Orthophosphate (R03346, EC 3.1.3.5). Catalysed by 5'-nucleotidase: yfkN_2; 5'/3'-nucleotidase: surE.
- Nicotinate D-ribonucleoside <=> Nicotinate. Nicotinate D-ribonucleoside + Orthophosphate <=> Nicotinate + alpha-D-Ribose 1-phosphate + H+ (R02295, EC 2.4.2.1). Catalysed by purine-nucleoside phosphorylase: punA.
- NAD+ <=> NADP+. ATP + NAD+ <=> ADP + NADP+ (R00104, EC 2.7.1.23). Catalysed by NAD+ kinase: ppnK (I597_0303).
- NAD+ <=> Nicotinamide. NAD+ + Histone N6-acetyl-L-lysine + H2O <=> Nicotinamide + Histone-L-lysine + O-Acetyl-ADP-ribose + H+ (R10633, EC 2.3.1.286). Catalysed by NAD-dependent protein deacetylase/lipoamidase: cobB (I597_2027).
- NAD+ <=> Nicotinamide. NAD+ + Protein N6-acetyl-L-lysine + H2O <=> Nicotinamide + Protein lysine + O-Acetyl-ADP-ribose + H+ (R10634, EC 2.3.1.286). Catalysed by NAD-dependent protein deacetylase/lipoamidase: cobB.
- dGDP <=> dGTP. dGTP + Pyruvate <=> dGDP + Phosphoenolpyruvate (R01858, EC 2.7.1.40). Catalysed by pyruvate kinase: pyk.
- dGDP <=> dGMP. ATP + dGMP <=> ADP + dGDP (R02090, EC 2.7.4.8). Catalysed by guanylate kinase: gmk.
- dCDP <=> dCMP. ATP + dCMP <=> ADP + dCDP (R01665, EC 2.7.4.25). Catalysed by CMP/dCMP kinase: cmk.
- Links Enzyme N6-(lipoyl)lysine + 4-Methyl-2-oxopentanoate and [Dihydrolipoyllysine-residue (2-methylpropanoyl)transferase] S-(3-methylbutanoyl)dihydrolipoyllysine. 4-Methyl-2-oxopentanoate + Enzyme N6-(lipoyl)lysine <=> [Dihydrolipoyllysine-residue (2-methylpropanoyl)transferase] S-(3-methylbutanoyl)dihydrolipoyllysine + CO2 (R01702, EC 1.2.4.4). Catalysed by 2-oxoisovalerate dehydrogenase E1 component: bfmBAB_2, bfmBAB_3.
- (Alginate)n <=> Oligouronide with 4-deoxy-alpha-L-erythro-hex-4-enopyranuronosyl group (R03706, EC 4.2.2.3). Catalysed by poly(beta-D-mannuronate) lyase: cslB (I597_0905).
- L-Alanine <=> Pyruvate. L-Alanine + NAD+ + H2O <=> Pyruvate + Ammonia + NADH + H+ (R00396, EC 1.4.1.1). Catalysed by alanine dehydrogenase: ald (I597_0823), ald2 (I597_1748).
- L-Alanine <=> D-Alanine (R00401, EC 5.1.1.1). Catalysed by alanine racemase: vanT (I597_0766).
- 4-Guanidinobutanamide <=> 4-Guanidinobutanoate. 4-Guanidinobutanamide + H2O <=> 4-Guanidinobutanoate + Ammonia (R03180, EC 3.5.1.4). Catalysed by amidase: gatA.
- Indole <=> L-Tryptophan. L-Serine + Indole <=> L-Tryptophan + H2O (R00674, EC 4.2.1.20). Catalysed by tryptophan synthase alpha chain: trpA; tryptophan synthase beta chain: trpB.
- Pyridoxal phosphate <=> Pyridoxamine phosphate. Pyridoxamine phosphate + H2O + Oxygen <=> Pyridoxal phosphate + Ammonia + Hydrogen peroxide (R00277, EC 1.4.3.5). Catalysed by pyridoxamine 5'-phosphate oxidase: I597_0169, pdxH.
- D-Gluconic acid <=> 6-Phospho-D-gluconate. ATP + D-Gluconic acid <=> ADP + 6-Phospho-D-gluconate (R01737, EC 2.7.1.12). Catalysed by gluconokinase: gntK (I597_1908).
- Thymidine <=> dTMP. ATP + Thymidine <=> ADP + dTMP (R01567, EC 2.7.1.21). Catalysed by thymidine kinase: tdk (I597_0765).
- dTTP <=> dTMP. dTTP + H2O <=> dTMP + Diphosphate (R11323, EC 3.6.1.-). Catalysed by nucleoside triphosphate pyrophosphatase: maf.
- Thymidine <=> dTMP. dTMP + H2O <=> Thymidine + Orthophosphate (R01569, EC 3.1.3.5). Catalysed by 5'-nucleotidase: yfkN_2; 5'/3'-nucleotidase: surE.
- 7,8-Diaminononanoate <=> 8-Amino-7-(carboxyamino)nonanoate. 7,8-Diaminononanoate + CO2 <=> 8-Amino-7-(carboxyamino)nonanoate (R12933, EC 6.3.3.3). Catalysed by dethiobiotin synthetase: bioD1.
- 3-Hydroxypimeloyl-CoA <=> 3-Oxopimeloyl-CoA. 3-Hydroxypimeloyl-CoA + NAD+ <=> 3-Oxopimeloyl-CoA + NADH + H+ (R05305, EC 1.1.1.35). Catalysed by 3-hydroxyacyl-CoA dehydrogenase: fadN.
- 3-Oxopimeloyl-CoA <=> Glutaryl-CoA. 3-Oxopimeloyl-CoA + CoA <=> Glutaryl-CoA + Acetyl-CoA (R05586, EC 2.3.1.16). Catalysed by acetyl-CoA acyltransferase: fadA.
- Biotin <=> Biotinyl-5'-AMP. ATP + Biotin <=> Diphosphate + Biotinyl-5'-AMP (R01074, EC 6.3.4.15). Catalysed by BirA family transcriptional regulator, biotin operon repressor / biotin---[acetyl-CoA-carboxylase] ligase: birA (I597_2882).
- Biotinyl-5'-AMP <=> Holo-[carboxylase]. Biotinyl-5'-AMP + Apo-[carboxylase] <=> AMP + Holo-[carboxylase] (R05145, EC 6.3.4.15). Catalysed by BirA family transcriptional regulator, biotin operon repressor / biotin---[acetyl-CoA-carboxylase] ligase: birA.
- HCO3- <=> CO2. HCO3- + H+ <=> CO2 + H2O (R10092, EC 4.2.1.1). Catalysed by carbonic anhydrase: mtcA2 (I597_0778).
- Starch <=> Dextrin. Starch <=> Dextrin + Maltose (R02112, EC 3.2.1.1). Catalysed by alpha-amylase: malS (I597_1637).
- Maltodextrin <=> Maltose. Maltodextrin + H2O <=> Maltose (R11262, EC 3.2.1.1). Catalysed by alpha-amylase: malS.
- Maltose <=> D-Glucose. Maltose + H2O <=> 2 D-Glucose (R00028, EC 3.2.1.20). Catalysed by alpha-glucosidase: yicI.
- Maltose <=> D-Glucose. Maltose + Orthophosphate <=> D-Glucose + beta-D-Glucose 1-phosphate (R01555, EC 2.4.1.8). Catalysed by maltose phosphorylase: malP (I597_0924).
- Tetrahydrobiopterin <=> 4a-Hydroxytetrahydrobiopterin. L-Phenylalanine + Tetrahydrobiopterin + Oxygen <=> L-Tyrosine + 4a-Hydroxytetrahydrobiopterin (R07211, EC 1.14.16.1). Catalysed by phenylalanine-4-hydroxylase: phhA.
- 4a-Hydroxytetrahydrobiopterin <=> Dihydrobiopterin. 4a-Hydroxytetrahydrobiopterin <=> Dihydrobiopterin + H2O (R04734, EC 4.2.1.96). Catalysed by 4a-hydroxytetrahydrobiopterin dehydratase: phhB (I597_2605).
- Tetrahydrobiopterin <=> 7,8-Dihydrobiopterin. Tetrahydrobiopterin + NADP+ <=> 7,8-Dihydrobiopterin + NADPH + H+ (R11765, EC 1.5.1.3). Catalysed by dihydrofolate reductase: dfrA.
- O-Acetyl-L-serine <=> S-Sulfo-L-cysteine. O-Acetyl-L-serine + Thiosulfate <=> S-Sulfo-L-cysteine + Acetate (R03132, EC 2.5.1.144). Catalysed by S-sulfo-L-cysteine synthase (O-acetyl-L-serine-dependent): cysM (I597_1357).
- L-2,4-Diaminobutanoate <=> 1,3-Diaminopropane. L-2,4-Diaminobutanoate <=> 1,3-Diaminopropane + CO2 (R07650, EC 4.1.1.86). Catalysed by L-2,4-diaminobutyrate decarboxylase: ddc (I597_0451).
- 5-Oxoproline <=> L-Glutamate. ATP + 5-Oxoproline + 2 H2O <=> ADP + Orthophosphate + L-Glutamate (R00251, EC 3.5.2.9). Catalysed by 5-oxoprolinase (ATP-hydrolysing) subunit A: I597_2659.
- Propanoate <=> Propanoyl-CoA. ATP + Propanoate + CoA <=> AMP + Diphosphate + Propanoyl-CoA (R00925, EC 6.2.1.1). Catalysed by acetyl-CoA synthetase: acsA.
- D-Tagatose 6-phosphate <=> D-Tagatose 1,6-bisphosphate. D-Tagatose 6-phosphate + ATP <=> D-Tagatose 1,6-bisphosphate + ADP (R03236, EC 2.7.1.11). Catalysed by 6-phosphofructokinase 1: pfkA.
- D-Tagatose 6-phosphate <=> D-Tagatose 1,6-bisphosphate. CTP + D-Tagatose 6-phosphate <=> CDP + D-Tagatose 1,6-bisphosphate (R03237, EC 2.7.1.11). Catalysed by 6-phosphofructokinase 1: pfkA.
- D-Tagatose 6-phosphate <=> D-Tagatose 1,6-bisphosphate. UTP + D-Tagatose 6-phosphate <=> UDP + D-Tagatose 1,6-bisphosphate (R03238, EC 2.7.1.11). Catalysed by 6-phosphofructokinase 1: pfkA.
- D-Tagatose 6-phosphate <=> D-Tagatose 1,6-bisphosphate. ITP + D-Tagatose 6-phosphate <=> IDP + D-Tagatose 1,6-bisphosphate (R03239, EC 2.7.1.11). Catalysed by 6-phosphofructokinase 1: pfkA.
- 4-Aminobutyraldehyde <=> 4-Aminobutanoate. 4-Aminobutyraldehyde + NADP+ + H2O <=> 4-Aminobutanoate + NADPH + H+ (R01986, EC 1.2.1.3). Catalysed by aldehyde dehydrogenase (NAD+): alkH.
- 4-Aminobutyraldehyde <=> 4-Aminobutanoate. 4-Aminobutyraldehyde + NAD+ + H2O <=> 4-Aminobutanoate + NADH + H+ (R02549, EC 1.2.1.3). Catalysed by aldehyde dehydrogenase (NAD+): alkH.
- Putrescine <=> N-Acetylputrescine. Acetyl-CoA + Putrescine <=> CoA + N-Acetylputrescine (R01154, EC 2.3.1.57). Catalysed by diamine N-acetyltransferase: speG (I597_2523).
- N1-(3-Aminopropyl)agmatine <=> Spermidine. N1-(3-Aminopropyl)agmatine + H2O <=> Spermidine + Urea (R10347, EC 3.5.3.24). Catalysed by N1-aminopropylagmatine ureohydrolase: I597_2168.
- L-Glutamate 5-semialdehyde <=> L-Glutamate. L-Glutamate 5-semialdehyde + NAD+ + H2O <=> L-Glutamate + NADH + H+ (R00245, EC 1.2.1.88). Catalysed by 1-pyrroline-5-carboxylate dehydrogenase: rocA.
- 3'-Phosphoadenylyl sulfate <=> Adenylyl sulfate. 3'-Phosphoadenylyl sulfate + H2O <=> Adenylyl sulfate + Orthophosphate (R00508, EC 3.1.3.7). Catalysed by 3'(2'), 5'-bisphosphate nucleotidase: cysQ (I597_2191); bifunctional oligoribonuclease and PAP phosphatase NrnA: nrnA (I597_1556).
- sn-Glycerol 3-phosphate <=> Glycerone phosphate. sn-Glycerol 3-phosphate + NAD+ <=> Glycerone phosphate + NADH + H+ (R00842, EC 1.1.1.94). Catalysed by glycerol-3-phosphate dehydrogenase (NAD(P)+): gpsA (I597_0772).
- sn-Glycerol 3-phosphate <=> Glycerone phosphate. sn-Glycerol 3-phosphate + NADP+ <=> Glycerone phosphate + NADPH + H+ (R00844, EC 1.1.1.94). Catalysed by glycerol-3-phosphate dehydrogenase (NAD(P)+): gpsA.
- sn-Glycerol 3-phosphate <=> Glycerol. ATP + Glycerol <=> ADP + sn-Glycerol 3-phosphate (R00847, EC 2.7.1.30). Catalysed by glycerol kinase: glpK (I597_1181).
- 1,2-Diacyl-sn-glycerol <=> Phosphatidate. ATP + 1,2-Diacyl-sn-glycerol <=> ADP + Phosphatidate (R02240, EC 2.7.1.107). Catalysed by diacylglycerol kinase (ATP): dgkA (I597_2566).
- N-Acetyl-D-glucosamine 6-phosphate <=> N-Acetylmuramic acid 6-phosphate. (R)-Lactate + N-Acetyl-D-glucosamine 6-phosphate <=> N-Acetylmuramic acid 6-phosphate + H2O (R08555, EC 4.2.1.126). Catalysed by N-acetylmuramic acid 6-phosphate etherase: murQ (I597_1151).
- 1-Aminocyclopropane-1-carboxylate <=> 2-Oxobutanoate. 1-Aminocyclopropane-1-carboxylate + H2O <=> 2-Oxobutanoate + Ammonia (R00997, EC 3.5.99.7). Catalysed by 1-aminocyclopropane-1-carboxylate deaminase: dcyD (I597_1125).
- Globotriaosylceramide <=> Globoside. H2O + Globoside <=> N-Acetyl-D-galactosamine + Globotriaosylceramide (R05963, EC 3.2.1.52). Catalysed by hexosaminidase: I597_2424.
- GM3 <=> GM2. GM2 + H2O <=> GM3 + N-Acetyl-D-galactosamine (R06004, EC 3.2.1.52). Catalysed by hexosaminidase: I597_2424.
- 4-Deoxy-L-threo-hex-4-enopyranuronate <=> 5-Dehydro-4-deoxy-D-glucuronate (R13196, EC 4.2.99.25). Catalysed by unsaturated pyranuronate lyase: bacB (I597_0902).
- D-Glucose 6-phosphate <=> D-Fructose 6-phosphate (R00771, EC 5.3.1.9). Catalysed by glucose-6-phosphate isomerase: pgi.
- Lactosylceramide sulfate <=> Gangliotriaosylceramide-II3 sulfate. Gangliotriaosylceramide-II3 sulfate + H2O <=> Lactosylceramide sulfate + N-Acetyl-D-galactosamine (R12963, EC 3.2.1.52). Catalysed by hexosaminidase: I597_2424.
- Glutathione <=> Cys-Gly. Glutathione + H2O <=> Cys-Gly + L-Glutamate (R00494, EC 3.4.19.13). Catalysed by gamma-glutamyltranspeptidase / glutathione hydrolase: ggt (I597_2223).
- Cys-Gly <=> Glycine + L-Cysteine. Cys-Gly + H2O <=> L-Cysteine + Glycine (R00899, EC 3.4.11.2, 3.4.13.-). Catalysed by aminopeptidase N: pepN_2 (I597_2333); dipeptidase D: pepD (I597_1553).
- Glutathione <=> (5-L-Glutamyl)-L-amino acid. Glutathione + L-Amino acid <=> Cys-Gly + (5-L-Glutamyl)-L-amino acid (R01262, EC 2.3.2.2). Catalysed by gamma-glutamyltranspeptidase / glutathione hydrolase: ggt.
- R-S-Glutathione <=> R-S-Cysteinylglycine. R-S-Glutathione + H2O <=> R-S-Cysteinylglycine + L-Glutamate (R03916, EC 2.3.2.2). Catalysed by gamma-glutamyltranspeptidase / glutathione hydrolase: ggt.
- R-S-Cysteinylglycine <=> S-Substituted L-cysteine. R-S-Cysteinylglycine + H2O <=> S-Substituted L-cysteine + Glycine (R04951, EC 3.4.11.2, 3.4.13.-). Catalysed by aminopeptidase N: pepN_2; dipeptidase D: pepD.
- Glutathione disulfide <=> Glutathione. 2 Glutathione + NADP+ <=> Glutathione disulfide + NADPH + H+ (R00115, EC 1.8.1.7). Catalysed by glutathione reductase (NADPH): garB (I597_0499).
- Nitroalkane <=> Nitrite. Ethylnitronate + Oxygen + Reduced FMN <=> Acetaldehyde + Nitrite + FMN + H2O (R00025, EC 1.13.12.16). Catalysed by nitronate monooxygenase: I597_0662.
- 4-Hydroxy-2-oxoglutarate <=> Glyoxylate. 4-Hydroxy-2-oxoglutarate <=> Pyruvate + Glyoxylate (R00470, EC 4.1.3.42). Catalysed by 2-dehydro-3-deoxyphosphogluconate aldolase / (4S)-4-hydroxy-2-oxoglutarate aldolase: kdgA.
- L-Asparagine <=> L-Aspartate. L-Asparagine + H2O <=> L-Aspartate + Ammonia (R00485, EC 3.5.1.1). Catalysed by L-asparaginase: ansA (I597_2901); L-asparaginase / beta-aspartyl-peptidase: iaaA (I597_0734).
- Nitrile <=> Ammonia. Nitrile + 2 H2O <=> Carboxylate + Ammonia (R00540, EC 3.5.5.1). Catalysed by nitrilase: I597_1018.
- L-Asparagine <=> L-Aspartate. ATP + L-Aspartate + L-Glutamine + H2O <=> AMP + Diphosphate + L-Asparagine + L-Glutamate (R00578, EC 6.3.5.4). Catalysed by asparagine synthase (glutamine-hydrolysing): asnB (I597_2856).
- ITP <=> IMP. ITP + H2O <=> IMP + Diphosphate (R00720, EC 3.6.1.66). Catalysed by XTP/dITP diphosphohydrolase: I597_2031.
- ITP <=> IDP. ATP + IDP <=> ADP + ITP (R00722, EC 2.7.4.6). Catalysed by nucleoside-diphosphate kinase: ndk.
- Ethanol <=> Acetaldehyde. Ethanol + NADP+ <=> Acetaldehyde + NADPH + H+ (R00746, EC 1.1.1.2). Catalysed by alcohol dehydrogenase (NADP+): yahK (I597_2126).
- Dolichyl phosphate D-mannose <=> GDP-mannose + Dolichyl phosphate. GDP-mannose + Dolichyl phosphate <=> GDP + Dolichyl phosphate D-mannose (R01009, EC 2.4.1.83). Catalysed by dolichol-phosphate mannosyltransferase: I597_0948.
- O-Acetyl-L-homoserine <=> L-Homocysteine. O-Acetyl-L-homoserine + Hydrogen sulfide <=> L-Homocysteine + Acetate (R01287, EC 2.5.1.49). Catalysed by O-acetylhomoserine (thiol)-lyase: mdeA.
- 2-Oxosuccinamate <=> Oxaloacetate. 2-Oxosuccinamate + H2O <=> Oxaloacetate + Ammonia (R00348, EC 3.5.1.3). Catalysed by omega-amidase: I597_0421.
- Acyl-[acyl-carrier protein] <=> trans-2,3-Dehydroacyl-[acyl-carrier protein]. Acyl-[acyl-carrier protein] + NADP+ <=> trans-2,3-Dehydroacyl-[acyl-carrier protein] + NADPH + H+ (R01404, EC 1.3.1.10, 1.3.1.104). Catalysed by enoyl-[acyl-carrier protein] reductase I: fabI; enoyl-[acyl-carrier protein] reductase III: fabL.
- Cob(I)alamin <=> Cobamide coenzyme. ATP + Cob(I)alamin <=> Triphosphate + Cobamide coenzyme (R01492, EC 2.5.1.17). Catalysed by cob(I)alamin adenosyltransferase: yvqK.
- Deoxycytidine <=> dCMP. dCMP + H2O <=> Deoxycytidine + Orthophosphate (R01664, EC 3.1.3.5). Catalysed by 5'-nucleotidase: yfkN_2; 5'/3'-nucleotidase: surE.
- Deoxycytidine <=> dCMP. ATP + Deoxycytidine <=> ADP + dCMP (R01666, EC 2.7.1.74). Catalysed by deoxyadenosine/deoxycytidine kinase: dck.
- Pyridoxal <=> Pyridoxamine. Pyridoxamine + H2O + Oxygen <=> Pyridoxal + Ammonia + Hydrogen peroxide (R01710, EC 1.4.3.5). Catalysed by pyridoxamine 5'-phosphate oxidase: I597_0169, pdxH.
- Pyridoxal <=> Pyridoxine. Pyridoxine + Oxygen <=> Pyridoxal + Hydrogen peroxide (R01711, EC 1.4.3.5). Catalysed by pyridoxamine 5'-phosphate oxidase: I597_0169, pdxH.
- (R)-S-Lactoylglutathione <=> (R)-Lactate. (R)-S-Lactoylglutathione + H2O <=> Glutathione + (R)-Lactate (R01736, EC 3.1.2.6). Catalysed by hydroxyacylglutathione hydrolase: I597_1353.
- O-Acetyl-L-homoserine <=> L-Homocysteine. O-Acetyl-L-homoserine + Thiosulfate + Thioredoxin + H+ <=> L-Homocysteine + Sulfite + Thioredoxin disulfide + Acetate (R02026). Catalysed by O-acetylhomoserine (thiol)-lyase: mdeA.
- Imidazole-4-acetaldehyde <=> Imidazole-4-acetate. Imidazole-4-acetaldehyde + NAD+ + H2O <=> Imidazole-4-acetate + NADH + H+ (R04065, EC 1.2.1.3). Catalysed by aldehyde dehydrogenase (NAD+): alkH.
- Nicotinamide-beta-riboside <=> Nicotinamide. Nicotinamide-beta-riboside + Orthophosphate <=> Nicotinamide + alpha-D-Ribose 1-phosphate (R02294, EC 2.4.2.1). Catalysed by purine-nucleoside phosphorylase: punA.
- Nicotinamide-beta-riboside <=> Nicotinamide D-ribonucleotide. Nicotinamide D-ribonucleotide + H2O <=> Nicotinamide-beta-riboside + Orthophosphate (R02323, EC 3.1.3.5). Catalysed by 5'-nucleotidase: yfkN_2; 5'/3'-nucleotidase: surE.
- Nicotinamide D-ribonucleotide <=> NAD+. ATP + Nicotinamide D-ribonucleotide <=> Diphosphate + NAD+ (R00137, EC 2.7.7.18). Catalysed by nicotinate-nucleotide adenylyltransferase: nadD.
- Deoxycytidine <=> Deoxyuridine. Deoxycytidine + H2O <=> Deoxyuridine + Ammonia (R02485, EC 3.5.4.5). Catalysed by cytidine deaminase: cdd.
- Deoxyuridine <=> dUMP. ATP + Deoxyuridine <=> ADP + dUMP (R02099, EC 2.7.1.21). Catalysed by thymidine kinase: tdk.
- Deoxyuridine <=> dUMP. dUMP + H2O <=> Deoxyuridine + Orthophosphate (R02102, EC 3.1.3.5). Catalysed by 5'-nucleotidase: yfkN_2; 5'/3'-nucleotidase: surE.
- Deoxyuridine <=> Uracil. Deoxyuridine + Orthophosphate <=> Uracil + 2-Deoxy-D-ribose 1-phosphate (R02484, EC 2.4.2.3, 2.4.2.1). Catalysed by uridine phosphorylase: udp; purine-nucleoside phosphorylase: punA.
- (R)-S-Lactoylglutathione <=> Methylglyoxal. (R)-S-Lactoylglutathione <=> Glutathione + Methylglyoxal (R02530, EC 4.4.1.5). Catalysed by lactoylglutathione lyase: I597_1652.
- beta-D-Fructose 6-phosphate <=> alpha-D-Glucose 6-phosphate. alpha-D-Glucose 6-phosphate <=> beta-D-Fructose 6-phosphate (R02740, EC 5.3.1.9). Catalysed by glucose-6-phosphate isomerase: pgi.
- 3-Oxoacyl-[acyl-carrier protein] <=> (3R)-3-Hydroxyacyl-[acyl-carrier protein]. (3R)-3-Hydroxyacyl-[acyl-carrier protein] + NADP+ <=> 3-Oxoacyl-[acyl-carrier protein] + NADPH + H+ (R02767, EC 1.1.1.100). Catalysed by 3-oxoacyl-[acyl-carrier protein] reductase: gno_2, linC, fabG_2.
- (3R)-3-Hydroxyacyl-[acyl-carrier protein] <=> trans-2,3-Dehydroacyl-[acyl-carrier protein]. (3R)-3-Hydroxyacyl-[acyl-carrier protein] <=> trans-2,3-Dehydroacyl-[acyl-carrier protein] + H2O (R10208, EC 4.2.1.59). Catalysed by 3-hydroxyacyl-[acyl-carrier-protein] dehydratase: fabZ; UDP-3-O-[3-hydroxymyristoyl] N-acetylglucosamine deacetylase / 3-hydroxyacyl-[acyl-carrier-protein] dehydratase: lpxC.
- UDP-N-acetylmuramoyl-L-alanine <=> UDP-N-acetylmuramoyl-L-alanyl-D-glutamate. ATP + UDP-N-acetylmuramoyl-L-alanine + D-Glutamate <=> ADP + Orthophosphate + UDP-N-acetylmuramoyl-L-alanyl-D-glutamate (R02783, EC 6.3.2.9). Catalysed by UDP-N-acetylmuramoylalanine--D-glutamate ligase: murD (I597_1323).
- UDP-N-acetylmuramoyl-L-alanyl-gamma-D-glutamyl-L-lysine <=> UDPMurNAc(oyl-L-Ala-D-gamma-Glu-L-Lys-D-Ala-D-Ala). ATP + UDP-N-acetylmuramoyl-L-alanyl-gamma-D-glutamyl-L-lysine + D-Alanyl-D-alanine <=> ADP + Orthophosphate + UDPMurNAc(oyl-L-Ala-D-gamma-Glu-L-Lys-D-Ala-D-Ala) (R04573, EC 6.3.2.10). Catalysed by UDP-N-acetylmuramoyl-tripeptide--D-alanyl-D-alanine ligase: murF.
- UDPMurNAc(oyl-L-Ala-D-gamma-Glu-L-Lys-D-Ala-D-Ala) <=> MurAc(oyl-L-Ala-D-gamma-Glu-L-Lys-D-Ala-D-Ala)-diphospho-undecaprenol. UDPMurNAc(oyl-L-Ala-D-gamma-Glu-L-Lys-D-Ala-D-Ala) + di-trans,poly-cis-Undecaprenyl phosphate <=> UMP + MurAc(oyl-L-Ala-D-gamma-Glu-L-Lys-D-Ala-D-Ala)-diphospho-undecaprenol (R05629, EC 2.7.8.13). Catalysed by phospho-N-acetylmuramoyl-pentapeptide-transferase: mraY.
- MurAc(oyl-L-Ala-D-gamma-Glu-L-Lys-D-Ala-D-Ala)-diphospho-undecaprenol <=> Undecaprenyl-diphospho-N-acetylmuramoyl-(N-acetylglucosamine)-L-alanyl-gamma-D-glutamyl-L-lysyl-D-alanyl-D-alanine. MurAc(oyl-L-Ala-D-gamma-Glu-L-Lys-D-Ala-D-Ala)-diphospho-undecaprenol + UDP-N-acetyl-alpha-D-glucosamine <=> Undecaprenyl-diphospho-N-acetylmuramoyl-(N-acetylglucosamine)-L-alanyl-gamma-D-glutamyl-L-lysyl-D-alanyl-D-alanine + UDP (R05662, EC 2.4.1.227). Catalysed by UDP-N-acetylglucosamine--N-acetylmuramyl-(pentapeptide) pyrophosphoryl-undecaprenol N-acetylglucosamine transferase: murG.
- XTP <=> Xanthosine 5'-phosphate. XTP + H2O <=> Xanthosine 5'-phosphate + Diphosphate (R02720, EC 3.6.1.66). Catalysed by XTP/dITP diphosphohydrolase: I597_2031.
- Pantetheine <=> Pantetheine 4'-phosphate. ATP + Pantetheine <=> ADP + Pantetheine 4'-phosphate (R02971, EC 2.7.1.33). Catalysed by type III pantothenate kinase: coaX.
- UDP-N-acetylmuramoyl-L-alanine <=> UDP-N-acetylmuramate. ATP + UDP-N-acetylmuramate + L-Alanine <=> ADP + Orthophosphate + UDP-N-acetylmuramoyl-L-alanine (R03193, EC 6.3.2.8). Catalysed by UDP-N-acetylmuramate--alanine ligase: murC (I597_1326).
- 4-Trimethylammoniobutanal <=> 4-Trimethylammoniobutanoate. 4-Trimethylammoniobutanal + NAD+ + H2O <=> 4-Trimethylammoniobutanoate + NADH + H+ (R03283, EC 1.2.1.3). Catalysed by aldehyde dehydrogenase (NAD+): alkH.
- 3'-AMP <=> Adenosine. 3'-AMP + H2O <=> Adenosine + Orthophosphate (R01562, EC 3.1.3.6). Catalysed by 5'/3'-nucleotidase: surE.
- 3'-UMP <=> Uridine. 3'-UMP + H2O <=> Uridine + Orthophosphate (R01877, EC 3.1.3.6). Catalysed by 5'/3'-nucleotidase: surE.
- Carbamate <=> Carbamoyl phosphate. ATP + Carbamate <=> ADP + Carbamoyl phosphate (R01395, EC 6.3.5.5). Catalysed by carbamoyl-phosphate synthase large subunit: carB; carbamoyl-phosphate synthase small subunit: carA.
- D-Allose 6-phosphate <=> D-Allulose 6-phosphate (R09030, EC 5.3.1.6). Catalysed by ribose 5-phosphate isomerase B: ywlF.
- L-Selenocysteine <=> L-Alanine + Hydrogen selenide. L-Selenocysteine + Reduced acceptor <=> Hydrogen selenide + L-Alanine + Acceptor (R03599, EC 4.4.1.16). Catalysed by cysteine desulfurase / selenocysteine lyase: csd_1 (I597_0977).
- Glutaminyl-tRNA <=> L-Glutamine. ATP + L-Glutamine + tRNA(Gln) <=> AMP + Diphosphate + Glutaminyl-tRNA (R03652, EC 6.1.1.18). Catalysed by glutaminyl-tRNA synthetase: glnS (I597_0618).
- 3'-CMP <=> Cytidine. 3'-CMP + H2O <=> Cytidine + Orthophosphate (R02370, EC 3.1.3.6). Catalysed by 5'/3'-nucleotidase: surE.
- Globoside <=> alpha-D-Galactosyl-(1->4)-beta-D-galactosyl-(1->4)-beta-D-glucosyl-(1<->1)-ceramide. alpha-D-Galactosyl-(1->4)-beta-D-galactosyl-(1->4)-beta-D-glucosyl-(1<->1)-ceramide + N-Acetyl-D-galactosamine <=> Globoside + H2O (R04184, EC 3.2.1.52). Catalysed by hexosaminidase: I597_2424.
- N-Acetyl-D-galactosaminyl-(N-acetylneuraminyl)-D-galactosyl-D-glucosylceramide <=> GM3. N-Acetyl-D-galactosaminyl-(N-acetylneuraminyl)-D-galactosyl-D-glucosylceramide + H2O <=> GM3 + N-Acetyl-D-galactosamine (R04586, EC 3.2.1.52). Catalysed by hexosaminidase: I597_2424.
- 5-Hydroxyindoleacetaldehyde <=> 5-Hydroxyindoleacetate. 5-Hydroxyindoleacetaldehyde + NAD+ + H2O <=> 5-Hydroxyindoleacetate + H+ + NADH (R04903, EC 1.2.1.3). Catalysed by aldehyde dehydrogenase (NAD+): alkH.
- L-Selenocystathionine <=> Selenohomocysteine. L-Selenocystathionine + H2O <=> Selenohomocysteine + Ammonia + Pyruvate (R04941, EC 4.4.1.13). Catalysed by cysteine-S-conjugate beta-lyase: metC, mccB_1.
- Selenohomocysteine <=> L-Selenomethionine. Selenohomocysteine + 5-Methyltetrahydropteroyltri-L-glutamate <=> L-Selenomethionine + Tetrahydropteroyltri-L-glutamate (R09365, EC 2.1.1.13). Catalysed by 5-methyltetrahydrofolate--homocysteine methyltransferase: metH_1, metH_2.
- L-Selenomethionine <=> Methaneselenol. L-Selenomethionine + H2O <=> Methaneselenol + Ammonia + 2-Oxobutanoate (R04770, EC 4.4.1.11). Catalysed by methionine-gamma-lyase: mccB_2.
- L-Selenomethionine <=> Selenomethionyl-tRNA(Met). ATP + L-Selenomethionine + tRNA(Met) <=> AMP + Diphosphate + Selenomethionyl-tRNA(Met) (R04773, EC 6.1.1.10). Catalysed by methionyl-tRNA synthetase: metG (I597_0482).
- GA2 <=> Lactosylceramide. GA2 + H2O <=> Lactosylceramide + N-Acetyl-D-galactosamine (R03492, EC 3.2.1.52). Catalysed by hexosaminidase: I597_2424.
- Guanosine 3'-phosphate <=> Guanosine. Guanosine 3'-phosphate + H2O <=> Guanosine + Orthophosphate (R02148, EC 3.1.3.6). Catalysed by 5'/3'-nucleotidase: surE.
- trans-3-Chloroacrylic acid <=> trans-3-Chloroallyl aldehyde. trans-3-Chloroallyl aldehyde + H2O <=> trans-3-Chloroacrylic acid + 2 H+ (R05237, EC 1.2.1.3). Catalysed by aldehyde dehydrogenase (NAD+): alkH.
- cis-3-Chloroacrylic acid <=> cis-3-Chloroallyl aldehyde. cis-3-Chloroallyl aldehyde + H2O <=> cis-3-Chloroacrylic acid + 2 H+ (R05238, EC 1.2.1.3). Catalysed by aldehyde dehydrogenase (NAD+): alkH.
- Chloroacetic acid <=> Chloroacetaldehyde. Chloroacetaldehyde + NAD+ + H2O <=> Chloroacetic acid + NADH + H+ (R05286, EC 1.2.1.3). Catalysed by aldehyde dehydrogenase (NAD+): alkH.
- Chloroacetic acid <=> Glycolate. Chloroacetic acid + H2O <=> Glycolate + Hydrochloric acid (R05287, EC 3.8.1.2). Catalysed by 2-haloacid dehalogenase: I597_0503, I597_2312.
- cis-2-Chloro-4-carboxymethylenebut-2-en-1,4-olide <=> 2-Chloromaleylacetate. cis-2-Chloro-4-carboxymethylenebut-2-en-1,4-olide + H2O <=> 2-Chloromaleylacetate (R05511, EC 3.1.1.45). Catalysed by carboxymethylenebutenolidase: clcD.
- L-Allothreonine <=> Glycine. L-Allothreonine <=> Glycine + Acetaldehyde (R06171, EC 4.1.2.48). Catalysed by threonine aldolase: ltaA.
- (6Z,9Z,12Z)-Octadecatrienoic acid <=> Linoleate. Linoleate + 2 Reduced ferredoxin + Oxygen + 2 H+ <=> (6Z,9Z,12Z)-Octadecatrienoic acid + 2 Oxidized ferredoxin + 2 H2O (R07063, EC 1.14.19.46). Catalysed by sn-1 linoleoyl-lipid 6-desaturase: desA3 (I597_1302).
- 4-Fluoromuconolactone <=> 2-Maleylacetate. 4-Fluoromuconolactone + H2O <=> 2-Maleylacetate + Hydrofluoric acid (R08121, EC 3.1.1.45). Catalysed by carboxymethylenebutenolidase: clcD.
- (S)-2-Aminobutanoate <=> 2-Oxobutanoate. (S)-2-Aminobutanoate + 2-Oxoglutarate <=> 2-Oxobutanoate + L-Glutamate (R10991, EC 2.6.1.42). Catalysed by branched-chain amino acid aminotransferase: ilvE, ilvK, dat.
- Isomaltose <=> D-Glucose. Isomaltose + H2O <=> alpha-D-Glucose + D-Glucose (R01718, EC 3.2.1.10). Catalysed by oligo-1,6-glucosidase: malL.
- H. pylori KDO2-lipid IVA <=> Stearoyl-KDO2-lipid IVA. Octadecanoyl-[acyl-carrier protein] + H. pylori KDO2-lipid IVA <=> Stearoyl-KDO2-lipid IVA + Acyl-carrier protein (R12193, EC 2.3.1.-). Catalysed by Kdo2-lipid IVA lauroyltransferase/acyltransferase: htrB.
- Acyl-[acyl-carrier protein] + Malonyl-[acyl-carrier protein] <=> 3-Oxoacyl-[acyl-carrier protein] + CO2 + Acyl-carrier protein (R02768, EC 2.3.1.179). Catalysed by 3-oxoacyl-[acyl-carrier-protein] synthase II: fabF_2, fabF_3.

[Other genes on the map]
- I597_2137: Fatty acid desaturase [K00507; EC 1.14.19.1]
- atpB (I597_0673): ATP synthase subunit a [K02108]
- atpF (I597_0675): ATP synthase subunit b [K02109]
- atpE (I597_0674): ATP synthase subunit c [K02110]
- atpA (I597_0677): ATP synthase subunit alpha [K02111; EC 7.1.2.2, 7.2.2.1]
- atpD (I597_0401): ATP synthase subunit beta [K02112; EC 7.1.2.2, 7.2.2.1]
- atpH (I597_0676): ATP synthase subunit delta [K02113]
- I597_0400: F0F1 ATP synthase subunit epsilon [K02114]
- atpG (I597_0678): ATP synthase gamma chain [K02115]
- coxN (I597_1050): Alternative cytochrome c oxidase subunit 1 [K02274; EC 7.1.1.9]
- coxM (I597_1049): Alternative cytochrome c oxidase subunit 2 [K02275; EC 7.1.1.9]
- ctaE_1 (I597_1070): Cytochrome c oxidase subunit 3 [K02276; EC 7.1.1.9]
- ctaE_2 (I597_1071): Cytochrome c oxidase subunit 3 [K02276; EC 7.1.1.9]
- I597_0646: O-antigen ligase [K02847; EC 2.4.99.26]
- spoVD_2 (I597_1320): Stage V sporulation protein D [K03587; EC 3.4.16.4]
- mrcA (I597_0543): Penicillin-binding protein 1A [K05366; EC 2.4.99.28, 3.4.16.4]
- pbpD (I597_0880): Penicillin-binding protein 4 precursor [K05367; EC 2.4.99.28]
- spoVD_1 (I597_0049): Stage V sporulation protein D [K05515; EC 3.4.16.4]
- I597_0498: thiosulfate dehydrogenase (quinone) large subunit [K16937; EC 1.8.5.2]
- I597_1250: FG-GAP repeat protein [K21162]

This pathway is Metabolic pathways - Dokdonia donghaensis.
KEGG pathway ddo01100

[Modules complete in this genome]
- Lysine biosynthesis, DAP aminotransferase pathway, aspartate => lysine (M00527)
- Valine/isoleucine biosynthesis, pyruvate => valine / 2-oxobutanoate => isoleucine (M00019)
- Tryptophan biosynthesis, chorismate => tryptophan (M00023)
- C10-C20 isoprenoid biosynthesis, bacteria (M00364)
- Histidine biosynthesis, PRPP => histidine (M00026)
- Methionine degradation (M00035)
- De novo purine biosynthesis, PRPP + glutamine => IMP (M00048)
- Adenine ribonucleotide biosynthesis, IMP => ADP,ATP (M00049)
- Guanine ribonucleotide biosynthesis, IMP => GDP,GTP (M00050)
- Pyrimidine ribonucleotide biosynthesis, UMP => UDP/UTP,CDP/CTP (M00052)
- Deoxyribonucleotide biosynthesis, ADP/GDP/CDP/UDP => dATP/dGTP/dCTP/dUTP (M00053)
- beta-Oxidation, acyl-CoA synthesis (M00086)
- CMP-KDO biosynthesis, ribulose-5P => CMP-KDO (M00063)
- Histidine degradation, histidine => N-formiminoglutamate => glutamate (M00045)
- Citrate cycle, first carbon oxidation, oxaloacetate => 2-oxoglutarate (M00010)
- Citrate cycle, second carbon oxidation, 2-oxoglutarate => oxaloacetate (M00011)
- Glyoxylate cycle (M00012)
- Glycolysis, core module involving three-carbon compounds (M00002)
- Gluconeogenesis, oxaloacetate => fructose-6P (M00003)
- Pentose phosphate pathway (Pentose phosphate cycle) (M00004)
- PRPP biosynthesis, ribose-5P => PRPP (M00005)
- Pentose phosphate pathway, oxidative phase, glucose-6P => ribulose-5P (M00006)
- Glycolysis (Embden-Meyerhof pathway), glucose => pyruvate (M00001)
- Pentose phosphate pathway, non-oxidative phase, fructose-6P => ribose-5P (M00007)
- Citrate cycle (TCA cycle, Krebs cycle) (M00009)
- Threonine biosynthesis, aspartate => homoserine => threonine (M00018)
- Coenzyme A biosynthesis, pantothenate => CoA (M00120)
- Heme biosynthesis, plants and bacteria, glutamate => heme (M00121)
- Biotin biosynthesis, pimeloyl-ACP/CoA => biotin (M00123)
- Lycopene biosynthesis, geranylgeranyl-PP => lycopene (M00097)
- Cytochrome c oxidase, prokaryotes (M00155)
- Glycine cleavage system (M00621)
- UDP-Gal biosynthesis, Gal => UDP-Gal (M00554)
- Isoleucine biosynthesis, threonine => 2-oxobutanoate => isoleucine (M00570)
- F-type ATPase, prokaryotes and chloroplasts (M00157)
- Leucine biosynthesis, 2-oxoisovalerate => 2-oxoisocaproate (M00432)
- Fatty acid biosynthesis, initiation (M00082)
- Fatty acid biosynthesis, elongation (M00083)
- CAM (Crassulacean acid metabolism), dark (M00168)
- Pyruvate oxidation, pyruvate => acetyl-CoA (M00307)
- Phosphatidylethanolamine (PE) biosynthesis, PA => PS => PE (M00093)
- dTDP-L-Rha biosynthesis, Glc-1P => dTDP-L-Rha (M00793)
- Glycogen biosynthesis, glucose-1P => glycogen/starch (M00854)
- Lipoic acid biosynthesis, plants and bacteria, octanoyl-ACP => dihydrolipoyl-E2/H (M00881)
- UDP-L-FucNAc biosynthesis, UDP-GlcNAc => UDP-L-FucNAc (M00923)
- Proline degradation, proline => glutamate (M00970)
- Proline metabolism (M00972)
- GDP-L-Fuc biosynthesis, GDP-Man => GDP-L-Fuc (M01016)
- UDP-GalNAcA biosynthesis, UDP-GlcNAc => UDP-GalNAcA (M01036)
- UDP-GlcA/GalA biosynthesis, UDP-Glc => UDP-GlcA => UDP-GalA (M00999)
- Zeaxanthin biosynthesis, lycopene => beta-carotene => zeaxanthin (M01045)
- GDP-Man biosynthesis, Fru-6P => GDP-Man (M01000)

[Related pathways]
- Glycolysis / Gluconeogenesis; Citrate cycle (TCA cycle); Pentose phosphate pathway; Pentose and glucuronate interconversions; Fructose and mannose metabolism; Galactose metabolism; Ascorbate and aldarate metabolism; Fatty acid biosynthesis; Fatty acid degradation; Ubiquinone and other terpenoid-quinone biosynthesis; Oxidative phosphorylation; Arginine biosynthesis; Purine metabolism; Pyrimidine metabolism; Alanine, aspartate and glutamate metabolism; Glycine, serine and threonine metabolism; Monobactam biosynthesis; Cysteine and methionine metabolism; Valine, leucine and isoleucine degradation; Valine, leucine and isoleucine biosynthesis; Lysine biosynthesis; Lysine degradation; Arginine and proline metabolism; Histidine metabolism; Tyrosine metabolism; Phenylalanine metabolism; Chlorocyclohexane and chlorobenzene degradation; Benzoate degradation; Fluorobenzoate degradation; Tryptophan metabolism; Phenylalanine, tyrosine and tryptophan biosynthesis; Novobiocin biosynthesis; beta-Alanine metabolism; Taurine and hypotaurine metabolism; Selenocompound metabolism; Cyanoamino acid metabolism; D-Amino acid metabolism; Glutathione metabolism; Starch and sucrose metabolism; Other glycan degradation; Amino sugar and nucleotide sugar metabolism; Streptomycin biosynthesis; Polyketide sugar unit biosynthesis; Acarbose and validamycin biosynthesis; Lipopolysaccharide biosynthesis; Biosynthesis of various nucleotide sugars; O-Antigen repeat unit biosynthesis; Exopolysaccharide biosynthesis; Peptidoglycan biosynthesis; Teichoic acid biosynthesis; Glycerolipid metabolism; Glycerophospholipid metabolism; alpha-Linolenic acid metabolism; Sphingolipid metabolism; Pyruvate metabolism; Toluene degradation; Chloroalkane and chloroalkene degradation; Aminobenzoate degradation; Glyoxylate and dicarboxylate metabolism; Nitrotoluene degradation; Propanoate metabolism; Styrene degradation; Butanoate metabolism; C5-Branched dibasic acid metabolism; One carbon pool by folate; Methane metabolism; Carbon fixation by Calvin cycle; Other carbon fixation pathways; Thiamine metabolism; Riboflavin metabolism; Vitamin B6 metabolism; Nicotinate and nicotinamide metabolism; Pantothenate and CoA biosynthesis; Biotin metabolism; Lipoic acid metabolism; Folate biosynthesis; Porphyrin metabolism; Terpenoid backbone biosynthesis; Carotenoid biosynthesis; Pinene, camphor and geraniol degradation; Nitrogen metabolism; Sulfur metabolism; Steroid degradation; Biosynthesis of unsaturated fatty acids
